1124_or_mb1_mdr_rdr_dp_mb2_lib_bz_fix (JorgeAEP/JorgeEspejel_MasterThesis): Lysine biosynthesis
Organism: an organism or community that the file does not name
3 reactions and 3 genes.
The model file names no subsystems; reactions are grouped by the subsystem or pathway that their identifiers have in BiGG, VMH, KEGG or MetaCyc, so a group may be only a fragment of its pathway.

1. Dihydrodipicolinate reductase (NADH) reversible, EC 1.3.1.26
   2,3-Dihydrodipicolinate + H+ + Nicotinamide adenine dinucleotide - reduced => Nicotinamide adenine dinucleotide + 2,3,4,5-Tetrahydrodipicolinate  (cytosol)
   Genes: NDLJNA_03097

2. L-2,3,4,5-tetrahydrodipicolinate N2-acetyltransferase, EC 2.3.1.-, 2.3.1.89
   Acetyl-CoA + H2O + 2,3,4,5-Tetrahydrodipicolinate <=> Coenzyme A + N-Acetyl-L-2-amino-6-oxopimelate  (cytosol)
   Genes: NDLJNA_03356

3. E N-acetyl-L,L-diaminopimelate aminotransferase, EC 2.6.1.-
   L-Glutamate + N-Acetyl-L-2-amino-6-oxopimelate <=> 2-Oxoglutarate + N6-Acetyl-LL-2,6-diaminoheptanedioate  (cytosol)
   Genes: NDLJNA_00580